Steroid metabolism in Escherichia coli ARS4 2123
Subsystem of AGORA2 Escherichia coli ARS4 2123, a genome-scale metabolic model of Escherichia coli ARS4 2123, version 2.01. It holds 3 reactions and 5 genes.

reaction | equation | compartment | EC | gene rule | PMID
CE5166OR: 3alpha,7alpha,24-trihydroxy-5beta-cholestanoyl-CoA oxidoreductase (NAD) | 25(S)-trihydroxycoprostanoyl-CoA + NAD+ <-> 3a,7a-Dihydroxy-5b-24-oxocholestanoyl-CoA + H+ + NADH | cytosol | - | ECARS42123_RS10800 or ECARS42123_RS03285 | -
DOCTNKI: 11-Deoxycorticosterone ketol-isomerase | 11-deoxycorticosterone <-> 20-Hydroxy-3-oxopregn-4-en-21-al | cytosol | - | WP_000724162.1 or ECARS42123_RS08365 | -
STS1: Steryl-Sulfatase | 3beta-hydroxyandrost-5-en-17-one 3-sulfate(1-) + H2O -> 3beta-hydroxyandrost-5-en-17-one + H+ + sulfate | cytosol | 3.1.6.2 | ECARS42123_RS04045 | -